Biosynthesis of unsaturated fatty acids in Chlorobium phaeobacteroides (strain DSM 266)
Subsystem of Path2Models BMID000000140762, a genome-scale metabolic model of Chlorobium phaeobacteroides (strain DSM 266). It holds 6 reactions and 10 genes.
The model assigns no subsystems; reactions are grouped by the KEGG pathway of their KEGG reaction, so a group may be only a fragment of its pathway. Arrows are two-way because the pipeline did not curate directions.

- H(+) + NADH(2-) + (2E)-Octadecenoyl-[acp] <=> Octadecanoyl-[acyl-carrier protein] + NAD(+) in the intracellular. R07765 (EC 1.3.1.93), encoded by Cpha266_0679.
- H2O + (2E)-Octadecenoyl-[acp] <=> 3-Hydroxyoctadecanoyl-[acp] in the intracellular. R07764 (EC 4.2.1.134), encoded by Cpha266_1106.
- H(+) + 3-Oxostearoyl-[acp] + NADPH <=> 3-Hydroxyoctadecanoyl-[acp] + NADP(+) in the intracellular. R07763 (EC 1.1.1.100), encoded by Cpha266_0435 or Cpha266_1050 or Cpha266_1102 or Cpha266_1763 or Cpha266_2492.
- H(+) + 3-oxooctadecanoyl-CoA(4-) + NADPH <=> 3-hydroxyoctadecanoyl-CoA(4-) + NADP(+) in the intracellular. R07759 (EC 1.1.1.-, 1.1.1.211, 1.1.1.330), encoded by Cpha266_0435 or Cpha266_1050 or Cpha266_1102 or Cpha266_1763 or Cpha266_2492.
- CO(2) + 3-Oxostearoyl-[acp] + holo-[acyl-carrier protein] <=> carboxyacetyl-[acyl-carrier protein] + palmitoyl-[acyl-carrier protein] in the intracellular. R07762 (EC 2.3.1.179, 2.3.1.199, 2.3.1.41), encoded by Cpha266_2494.
- H2O + palmitoyl-CoA <=> H(+) + palmitate + CoA in the intracellular. Palmitoyl-CoA hydrolase (EC 3.1.2.2, 3.1.2.22), encoded by Cpha266_1519 or Cpha266_2588.

Genes: Cpha266_0679, Cpha266_1106, Cpha266_2494, Cpha266_0435, Cpha266_1050, Cpha266_1102, Cpha266_1763, Cpha266_2492, Cpha266_1519, Cpha266_2588